Fatty acid biosynthesis in an organism or community that the file does not name
Subsystem of Automatically generated from KEGG database (eljungqvist/eciGEL), a genome-scale metabolic model of an organism or community that the file does not name. It holds 38 reactions and 14 genes.

reaction | equation | compartment | EC | gene rule | PMID
R04428: (3R)-3-hydroxybutanoyl-[acyl-carrier-protein] hydro-lyase | (3R)-3-Hydroxybutanoyl-[acyl-carrier protein] <-> H2O + But-2-enoyl-[acyl-carrier protein] | cytosol | 2.3.1.85, 2.3.1.86, 2.3.1.-, 4.2.1.59 | IB49_09195 | -
R04430: butyryl-[acp]:NADP+ trans-2-oxidoreductase | NADP+ + Butyryl-[acp] <-> NADPH + But-2-enoyl-[acyl-carrier protein] | cytosol | 1.3.1.10, 1.3.1.39, 1.3.1.104, 1.3.1.- | IB49_12935 or IB49_14495 | -
R04533: (3R)-3-hydroxybutanoyl-[acyl-carrier protein]:NADP+ oxidoreductase | NADP+ + (3R)-3-Hydroxybutanoyl-[acyl-carrier protein] <-> NADPH + 2 H+ + Acetoacetyl-[acp] | cytosol | 1.1.1.100, 1.1.1.-, 2.3.1.85, 2.3.1.86 | IB49_16180 or IB49_05650 or IB49_05745 | -
R04534: (3R)-3-hydroxydecanoyl-[acyl-carrier-protein]:NADP+ oxidoreductase | NADP+ + (3R)-3-Hydroxydecanoyl-[acyl-carrier protein] <-> NADPH + H+ + 3-Oxodecanoyl-[acp] | cytosol | 1.1.1.100, 1.1.1.-, 2.3.1.85, 2.3.1.86 | IB49_16180 or IB49_05650 or IB49_05745 | -
R04535: (3R)-3-hydroxydecanoyl-[acyl-carrier-protein] hydro-lyase | (3R)-3-Hydroxydecanoyl-[acyl-carrier protein] <-> H2O + trans-Dec-2-enoyl-[acp] | cytosol | 2.3.1.85, 2.3.1.86, 2.3.1.-, 4.2.1.59 | IB49_09195 | -
R04962: decanoyl-[acp]:NADP+ trans-2-oxidoreductase | NADP+ + Decanoyl-[acp] <-> NADPH + H+ + trans-Dec-2-enoyl-[acp] | cytosol | 1.3.1.10, 1.3.1.39, 1.3.1.104, 1.3.1.- | IB49_12935 or IB49_14495 | -
R07639: decenoyl-[acyl-carrier-protein] Delta2-trans-Delta3-cis-isomerase | trans-Dec-2-enoyl-[acp] <-> cis-Dec-3-enoyl-[acp] | cytosol | 5.3.3.14 | IB49_01445 | -
R04536: (3R)-3-hydroxyoctanoyl-[acyl-carrier-protein]:NADP+ oxidoreductase | NADP+ + (3R)-3-Hydroxyoctanoyl-[acyl-carrier protein] <-> NADPH + H+ + 3-Oxooctanoyl-[acp] | cytosol | 1.1.1.100, 1.1.1.-, 2.3.1.85, 2.3.1.86 | IB49_16180 or IB49_05650 or IB49_05745 | -
R04537: (3R)-3-hydroxyoctanoyl-[acyl-carrier-protein] hydro-lyase | (3R)-3-Hydroxyoctanoyl-[acyl-carrier protein] <-> H2O + trans-Oct-2-enoyl-[acp] | cytosol | 2.3.1.85, 2.3.1.86, 2.3.1.-, 4.2.1.59 | IB49_09195 | -
R04959: octanoyl-[acp]:NADP+ trans-2-oxidoreductase | NADP+ + Octanoyl-[acp] <-> NADPH + H+ + trans-Oct-2-enoyl-[acp] | cytosol | 1.3.1.10, 1.3.1.39, 1.3.1.104, 1.3.1.- | IB49_12935 or IB49_14495 | -
R04543: (3R)-3-hydroxypalmitoyl-[acyl-carrier-protein]:NADP+ oxidoreductase | NADP+ + (3R)-3-Hydroxypalmitoyl-[acyl-carrier protein] <-> NADPH + H+ + 3-Oxohexadecanoyl-[acp] | cytosol | 1.1.1.100, 1.1.1.-, 2.3.1.85, 2.3.1.86 | IB49_16180 or IB49_05650 or IB49_05745 | -
R04544: (3R)-3-hydroxypalmitoyl-[acyl-carrier-protein] hydro-lyase | (3R)-3-Hydroxypalmitoyl-[acyl-carrier protein] <-> H2O + trans-Hexadec-2-enoyl-[acp] | cytosol | 2.3.1.85, 2.3.1.86, 2.3.1.-, 4.2.1.59 | IB49_09195 | -
R04970: hexadecanoyl-[acp]:NADP+ trans-2-oxidoreductase | NADP+ + Hexadecanoyl-[acp] <-> NADPH + H+ + trans-Hexadec-2-enoyl-[acp] | cytosol | 1.3.1.10, 1.3.1.39, 1.3.1.104, 1.3.1.- | IB49_12935 or IB49_14495 | -
R04566: (3R)-3-hydroxytetradecanoyl-[acyl-carrier-protein]:NADP+ oxidoreductase | NADP+ + (3R)-3-Hydroxytetradecanoyl-[acyl-carrier protein] <-> NADPH + 2 H+ + 3-Oxotetradecanoyl-[acp] | cytosol | 1.1.1.100, 1.1.1.-, 2.3.1.85, 2.3.1.86 | IB49_16180 or IB49_05650 or IB49_05745 | -
R04568: (3R)-3-hydroxytetradecanoyl-[acyl-carrier-protein] hydro-lyase | (3R)-3-Hydroxytetradecanoyl-[acyl-carrier protein] <-> H2O + H+ + trans-Tetradec-2-enoyl-[acp] | cytosol | 2.3.1.85, 2.3.1.86, 2.3.1.-, 4.2.1.59 | IB49_09195 | -
R04967: tetradecanoyl-[acp]:NADP+ trans-2-oxidoreductase | NADP+ + Tetradecanoyl-[acp] <-> NADPH + H+ + trans-Tetradec-2-enoyl-[acp] | cytosol | 1.3.1.10, 1.3.1.39, 1.3.1.104, 1.3.1.- | IB49_12935 or IB49_14495 | -
R04725: dodecanoyl-[acp]:NADP+ trans-2-oxidoreductase | NADP+ + Dodecanoyl-[acyl-carrier protein] <-> NADPH + H+ + trans-Dodec-2-enoyl-[acp] | cytosol | 1.3.1.10, 1.3.1.39, 1.3.1.104, 1.3.1.- | IB49_12935 or IB49_14495 | -
R04965: (3R)-3-hydroxydodecanoyl-[acyl-carrier-protein] hydro-lyase | (R)-3-Hydroxydodecanoyl-[acp] <-> H2O + trans-Dodec-2-enoyl-[acp] | cytosol | 2.3.1.85, 2.3.1.86, 2.3.1.-, 4.2.1.59 | IB49_09195 | -
R04953: (3R)-3-hydroxyhexanoyl-[acyl-carrier-protein]:NADP+ oxidoreductase | NADP+ + (R)-3-Hydroxyhexanoyl-[acp] <-> NADPH + H+ + 3-Oxohexanoyl-[acp] | cytosol | 1.1.1.100, 1.1.1.-, 2.3.1.85, 2.3.1.86 | IB49_16180 or IB49_05650 or IB49_05745 | -
R04954: (3R)-3-hydroxybutanoyl-[acyl-carrier-protein] hydro-lyase | (R)-3-Hydroxyhexanoyl-[acp] <-> H2O + trans-Hex-2-enoyl-[acp] | cytosol | 2.3.1.85, 2.3.1.86, 2.3.1.-, 4.2.1.59 | IB49_09195 | -
R04956: hexanoyl-[acp]:NADP+ trans-2-oxidoreductase | NADP+ + Hexanoyl-[acp] <-> NADPH + H+ + trans-Hex-2-enoyl-[acp] | cytosol | 1.3.1.10, 1.3.1.39, 1.3.1.104, 1.3.1.- | IB49_12935 or IB49_14495 | -
R04964: (3R)-3-hydroxydodecanoyl-[acyl-carrier-protein]:NADP+ oxidoreductase | NADP+ + (R)-3-Hydroxydodecanoyl-[acp] <-> NADPH + H+ + 3-Oxododecanoyl-[acp] | cytosol | 1.1.1.100, 1.1.1.-, 2.3.1.85, 2.3.1.86 | IB49_16180 or IB49_05650 or IB49_05745 | -
R08159: fatty-acyl-ACP hydrolase | H2O + Tetradecanoyl-[acp] -> Acyl-carrier protein + Myristic acid | cytosol | - | IB49_00680 or IB49_01350 or IB49_18150 | -
R01626: Malonyl-CoA:[acyl-carrier-protein] S-malonyltransferase | Malonyl-CoA + Acyl-carrier protein <-> CoA + Malonyl-[acyl-carrier protein] | cytosol | 2.3.1.39, 2.3.1.85, 2.3.1.86, 2.3.1.- | IB49_16175 | -
R04355: Acyl-[acyl-carrier-protein]:malonyl-[acyl-carrier-protein] C-acyltransferase (decarboxylating) | H+ + Malonyl-[acyl-carrier protein] + Acetyl-[acyl-carrier protein] -> CO2 + Acyl-carrier protein + Acetoacetyl-[acp] | cytosol | 2.3.1.41, 2.3.1.85, 2.3.1.86, 2.3.1.179 | IB49_14345 | -
R04726: dodecanoyl-[acyl-carrier-protein]:malonyl-[acyl-carrier-protein] C-acyltransferase (decarboxylating) | H+ + Malonyl-[acyl-carrier protein] + Dodecanoyl-[acyl-carrier protein] -> CO2 + Acyl-carrier protein + 3-Oxotetradecanoyl-[acp] | cytosol | 2.3.1.41, 2.3.1.85, 2.3.1.86, 2.3.1.179 | IB49_14345 | -
R04952: butyryl-[acyl-carrier protein]:malonyl-[acyl-carrier-protein] C-acyltransferase (decarboxylating) | H+ + Malonyl-[acyl-carrier protein] + Butyryl-[acp] -> CO2 + Acyl-carrier protein + 3-Oxohexanoyl-[acp] | cytosol | 2.3.1.41, 2.3.1.85, 2.3.1.86, 2.3.1.179 | IB49_14345 | -
R04957: hexanoyl-[acyl-carrier protein]:malonyl-[acyl-carrier-protein] C-acyltransferase (decarboxylating) | H+ + Malonyl-[acyl-carrier protein] + Hexanoyl-[acp] -> CO2 + Acyl-carrier protein + 3-Oxooctanoyl-[acp] | cytosol | 2.3.1.41, 2.3.1.85, 2.3.1.86, 2.3.1.179 | IB49_14345 | -
R04960: Octanoyl-[acyl-carrier protein]:malonyl-[acyl-carrier-protein] C-acyltransferase (decarboxylating) | H+ + Malonyl-[acyl-carrier protein] + Octanoyl-[acp] -> CO2 + Acyl-carrier protein + 3-Oxodecanoyl-[acp] | cytosol | 2.3.1.41, 2.3.1.85, 2.3.1.86, 2.3.1.179 | IB49_14345 | -
R04963: Decanoyl-[acyl-carrier protein]:malonyl-[acyl-carrier-protein] C-acyltransferase (decarboxylating) | H+ + Malonyl-[acyl-carrier protein] + Decanoyl-[acp] -> CO2 + Acyl-carrier protein + 3-Oxododecanoyl-[acp] | cytosol | 2.3.1.41, 2.3.1.85, 2.3.1.86, 2.3.1.179 | IB49_14345 | -
R04968: Tetradecanoyl-[acyl-carrier protein]:malonyl-[acyl-carrier-protein] C-acyltransferase (decarboxylating) | H+ + Malonyl-[acyl-carrier protein] + Tetradecanoyl-[acp] -> CO2 + Acyl-carrier protein + 3-Oxohexadecanoyl-[acp] | cytosol | 2.3.1.41, 2.3.1.85, 2.3.1.86, 2.3.1.179 | IB49_14345 | -
R07762: 3oxoacyl-acp synthase (c18:0) | H+ + Malonyl-[acyl-carrier protein] + Hexadecanoyl-[acp] -> CO2 + Acyl-carrier protein + 3-Oxostearoyl-[acp] | cytosol | 2.3.1.41, 2.3.1.179, 2.3.1.199, 2.3.1.- | IB49_14345 | -
R07763: 3oxoacyl-acp reductase (c18:0) | NADPH + H+ + 3-Oxostearoyl-[acp] <-> NADP+ + (R)-3-Hydroxyoctadecanoyl-[acp] | cytosol | 1.1.1.100, 2.3.1.- | IB49_16180 or IB49_05650 or IB49_05745 | -
R07764: 3hydroxyacyl-acp dehydratase (c18:0) | (R)-3-Hydroxyoctadecanoyl-[acp] <-> H2O + (2E)-Octadecenoyl-[acp] | cytosol | 2.3.1.-, 4.2.1.- | IB49_09195 | -
R07765: octadecanoyl-[acp]:NAD+ trans-2-oxidoreductase | NADH + H+ + (2E)-Octadecenoyl-[acp] <-> NAD+ + Octadecanoyl-[acyl-carrier protein] | cytosol | 1.3.1.9, 1.3.1.-, 2.3.1.- | IB49_14495 or IB49_01360 | -
R08163: fatty-acyl-ACP hydrolase | H2O + Octadecanoyl-[acyl-carrier protein] -> Acyl-carrier protein + ocdca | cytosol | - | IB49_00680 or IB49_01350 or IB49_18150 | -
R10707: acetyl-CoA:malonyl-[acyl-carrier protein] C-acetyltransferase (decarboxylating) | Acetyl-CoA + H+ + Malonyl-[acyl-carrier protein] -> CoA + CO2 + Acetoacetyl-[acp] | cytosol | 2.3.1.180 | IB49_14340 | -
R01706: Oleoyl-[acyl-carrier-protein] hydrolase | H2O + Hexadecanoyl-[acp] -> H+ + Acyl-carrier protein + Hexadecanoic acid | cytosol | - | IB49_00680 or IB49_01350 or IB49_18150 | -